342002.0 (lanl/friendlyNets): Nicotinate and nicotinamide metabolism
Organism: Mycobacterium arupense
16 reactions and 15 genes.
The model file names no subsystems; reactions are grouped by the subsystem or pathway that their identifiers have in BiGG, VMH, KEGG or MetaCyc, so a group may be only a fragment of its pathway.

1. N-Ribosylnicotinamide:orthophosphate ribosyltransferase, EC 2.4.2.1
   N-Ribosylnicotinamide + Phosphate ⇌ H+ + Nicotinamide + Ribose 1-phosphate  (cytosol)
   Genes: WP_198528294.1

2. Nicotinamide amidohydrolase, EC 3.5.1.19, 3.5.1.4
   Nicotinamide + H2O → Niacin + NH3  (cytosol)
   Genes: WP_046189640.1

3. nicotinic acid mononucleotide pyrophosphorylase, EC 2.4.2.11, 6.3.4.21
   H2O + ATP + PRPP + Niacin → ADP + Phosphate + PPi + H+ + Nicotinate ribonucleotide  (cytosol)
   Genes: WP_046190216.1

4. Nicotinate D-ribonucleotide phosphohydrolase, EC 3.1.3.5
   Nicotinate ribonucleotide + H2O → Nicotinate D-ribonucleoside + Phosphate  (cytosol)
   Genes: WP_276037687.1 or WP_046190620.1

5. Nicotinate D-ribonucleoside:orthophosphate ribosyltransferase, EC 2.4.2.1
   Phosphate + Nicotinate D-ribonucleoside ⇌ H+ + Niacin + Ribose 1-phosphate  (cytosol)
   Genes: WP_198528294.1

6. Nicotinate D-ribonucleotide:diphosphate phosphoribosyltransferase, EC 2.4.2.11
   PPi + Nicotinate ribonucleotide ⇌ PRPP + Niacin  (cytosol)
   Genes: WP_046190216.1

7. Nicotinate-nucleotide:pyrophosphate phosphoribosyltransferase (carboxylating), EC 2.4.2.19
   H+ + PRPP + Quinolinate → CO2 + PPi + Nicotinate ribonucleotide  (cytosol)
   Genes: WP_046188240.1

8. Nicotinamide-D-ribonucleotide amidohydrolase, EC 3.5.1.42
   Nicotinamide ribonucleotide + H2O ⇌ NH3 + Nicotinate ribonucleotide  (cytosol)
   Genes: WP_276037384.1

9. ATP:nicotinamide-nucleotide adenylyltransferase, EC 2.7.7.1, 2.7.7.18
   ATP + Nicotinate ribonucleotide ⇌ Deamido-NAD + PPi  (cytosol)
   Genes: WP_276037777.1

10. deamido-NAD+:ammonia ligase (AMP-forming), EC 6.3.1.5, 6.3.5.1
   ATP + NH3 + Deamido-NAD → NAD + PPi + AMP + 2 H+  (cytosol)
   Genes: WP_046187610.1

11. NAD+ phosphohydrolase, EC 3.6.1.22, 3.6.1.9
   H2O + NAD → AMP + 2 H+ + Nicotinamide ribonucleotide  (cytosol)
   Genes: WP_046188444.1

12. ATP:nicotinamide-nucleotide adenylyltransferase, EC 2.7.7.1, 2.7.7.18
   ATP + Nicotinamide ribonucleotide → NAD + PPi  (cytosol)
   Genes: WP_276037777.1

13. NADPH:NAD+ oxidoreductase (B-specific), EC 1.6.1.1, 1.6.1.2, 1.6.1.3
   NAD + NADPH ⇌ NADH + NADP  (cytosol)
   Genes: WP_046190461.1 or WP_046187913.1 or WP_046190460.1 or WP_046190460.1

14. ATP:NAD+ 2'-phosphotransferase, EC 2.7.1.23
   ATP + NAD → NADP + ADP + H+  (cytosol)
   Genes: WP_046190380.1

15. L-aspartate:oxygen oxidoreductase, EC 1.4.3.16
   O2 + L-Aspartate → H2O2 + H+ + Iminoaspartate  (cytosol)

16. glycerone phosphate:iminosuccinate alkyltransferase (cyclizing), EC 2.5.1.72
   Glycerone-phosphate + Iminoaspartate → Quinolinate + 2 H2O + Phosphate  (cytosol)
   Genes: WP_046188238.1